Pentose phosphate pathway in Escherichia coli KTE165
Subsystem of AGORA2 Escherichia coli KTE165, a genome-scale metabolic model of Escherichia coli KTE165, version 2.01. It holds 29 reactions and 48 genes.

- 5-Dehydro-D-gluconate + H+ + NADPH <=> D-gluconate + NADP+ in the cytosol. 5-dehydro-D-gluconate reductase (EC 1.1.1.69), no gene assigned.
- ATP + D-gluconate => 6-Phospho-D-gluconate + ADP + H+ in the cytosol. gluconokinase (EC 2.7.1.12), encoded by (A31K_RS17705 or WP_000108320.1) or (A31K_RS17705 or WP_000108320.1).
- 6-Phospho-D-gluconate => 2-Dehydro-3-deoxy-D-gluconate 6-phosphate + H2O in the cytosol. 6-phosphogluconate dehydratase (EC 4.2.1.12), encoded by 1182735.3.3713_2.peg.
- 2-Dehydro-3-deoxy-D-gluconate 6-phosphate => Glyceraldehyde 3-phosphate + Pyruvate in the cytosol. 2-dehydro-3-deoxy-phosphogluconate aldolase (EC 4.1.2.14), no gene assigned.
- 2-deoxy-D-ribose 5-phosphate(2-) <=> Acetaldehyde + Glyceraldehyde 3-phosphate in the cytosol. 2-Deoxy-D-ribose-5-phosphate acetaldehyde-lyase (EC 4.1.2.4), encoded by A31K_RS12795.
- Glyceraldehyde 3-phosphate + Sedoheptulose 7-phosphate <=> D-Erythrose 4-phosphate + D-Fructose 6-phosphate in the cytosol. Transaldolase (EC 2.2.1.2), encoded by 1182735.3.1906_41.peg or 1182735.3.4413_41.peg.
- Sedoheptulose 1,7-bisphosphate <=> Dihydroxyacetone phosphate + D-Erythrose 4-phosphate in the cytosol. Sedoheptulose 1,7-bisphosphate D-glyceraldehyde-3-phosphate-lyase (EC 4.1.2.13), encoded by A31K_RS20345 or A31K_RS02280 or WP_000440772.1.
- D-Erythrose 4-phosphate + D-xylulose 5-phosphate(2-) <=> D-Fructose 6-phosphate + Glyceraldehyde 3-phosphate in the cytosol. Transketolase (EC 2.2.1.1), encoded by 1182735.3.1285_42.peg or 1182735.3.2522_44.peg or 1182735.3.2523_43.peg or 1182735.3.324_42.peg or 1182735.3.4414_42.peg.
- H+ + Thiamine diphosphate + D-xylulose 5-phosphate(2-) <=> alpha,beta-Dihydroxyethyl-ThDP + Glyceraldehyde 3-phosphate in the cytosol. D-xylulose-5-phosphate:thiamin diphosphate glycolaldehydetransferase, encoded by WP_000006816.1.
- alpha-D-Ribose 5-phosphate + D-xylulose 5-phosphate(2-) <=> Glyceraldehyde 3-phosphate + Sedoheptulose 7-phosphate in the cytosol. Transketolase (EC 2.2.1.1), encoded by 1182735.3.1285_42.peg or 1182735.3.2522_44.peg or 1182735.3.2523_43.peg or 1182735.3.324_42.peg or 1182735.3.4414_42.peg.
- ATP + Sedoheptulose 7-phosphate => ADP + H+ + Sedoheptulose 1,7-bisphosphate in the cytosol. ATPSedoheptulose 7-phosphate 1-phosphotransferase (EC 2.7.1.11), encoded by A31K_RS15150.
- 6-Phospho-D-gluconate + NADP+ => CO2 + NADPH + D-ribulose 5-phosphate(2-) in the cytosol. Phosphogluconate Dehydrogenase (EC 1.1.1.351, 1.1.1.44), encoded by 1182735.3.3963_18.peg.
- D-ribulose 5-phosphate(2-) <=> D-xylulose 5-phosphate(2-) in the cytosol. Ribulose 5-Phosphate 3-Epimerase (EC 5.1.3.1), encoded by (WP_001606306.1 or A31K_RS03060 or WP_001607627.1 or A31K_RS17960) or (WP_001607667.1 or A31K_RS02740).
- alpha-D-Ribose 5-phosphate <=> D-ribulose 5-phosphate(2-) in the cytosol. Ribose-5-Phosphate Isomerase (EC 5.3.1.6), encoded by 1182735.3.1591_40.peg or 1182735.3.3909_40.peg.
- ATP + 2-deoxy-D-ribose => 2-deoxy-D-ribose 5-phosphate(2-) + ADP + H+ in the cytosol. Deoxyribokinase (EC 2.7.1.15), encoded by A31K_RS12360 or WP_001606499.1 or A31K_RS16005 or WP_000285500.1 or WP_000621625.1.
- 2-Deoxy-D-ribose 1-phosphate <=> 2-deoxy-D-ribose 5-phosphate(2-) in the cytosol. 2-Deoxy-D-Ribose 1-Phosphate 1, 5-Phosphomutase Ec:5.4.2.7, encoded by (WP_000816460.1 or A31K_RS12785 or WP_000090646.1) or A31K_RS13845.
- D-Glucose 6-phosphate + NADP+ => 6-phospho-D-glucono-1,5-lactone + H+ + NADPH in the cytosol. glucose 6-phosphate dehydrogenase, encoded by A31K_RS04030 or WP_000301727.1.
- 6-phospho-D-glucono-1,5-lactone + H2O => 6-Phospho-D-gluconate + H+ in the cytosol. 6-Phosphogluconolactonase (EC 3.1.1.31), encoded by 1182735.3.2698_32.peg.
- D-glucose [periplasm] + H2O [periplasm] + Ubiquinone-8 [cytosol] => D-gluconate [periplasm] + H+ [periplasm] + Ubiquinol-8 [cytosol]. Glucose dehydrogenase (ubiquinone-8 as acceptor), periplasmatic, no gene assigned.
- beta D-glucose + Menaquinone 8 <=> Gluconolactone + Menaquinol 8 in the cytosol. beta-D-Glucose:quinone 1-oxoreductase (menaquinone), encoded by 1182735.3.2032_17.peg.
- beta D-glucose + Ubiquinone-8 => Gluconolactone + Ubiquinol-8 in the cytosol. beta-D-Glucose:quinone 1-oxoreductase (ubiquinone), irreversible, encoded by 1182735.3.2032_17.peg.
- Sedoheptulose + ATP <=> Sedoheptulose 1-phosphate + ADP + H+ in the cytosol. ATP:Sedoheptulose 1-Phosphotransferase (EC 2.7.1.3), encoded by A31K_RS14860.
- 5-Dehydro-D-gluconate + H+ + NADH <=> L-Idonate + NAD+ in the cytosol. L-idonate 5-dehydrogenase (EC 1.1.1.264), no gene assigned.
- alpha-D-Ribose 1-phosphate <=> alpha-D-Ribose 5-phosphate in the cytosol. Phosphopentomutase (EC 5.4.2.-, 5.4.2.2, 5.4.2.7), encoded by (WP_000090646.1 or A31K_RS12785 or WP_000816460.1) or (A31K_RS06015 or WP_000775770.1) or A31K_RS13845.
- ATP + alpha-D-Ribose 5-phosphate <=> AMP + H+ + 5-Phospho-alpha-D-ribose 1-diphosphate in the cytosol. Phosphoribosylpyrophosphate Synthetase (EC 2.7.6.1), encoded by WP_001298109.1 or A31K_RS06580.
- ATP + D-ribose => ADP + H+ + alpha-D-Ribose 5-phosphate in the cytosol. Ribokinase (EC 2.7.1.15), encoded by WP_000621625.1 or WP_000285500.1 or WP_001606499.1 or A31K_RS16005 or A31K_RS12360.
- ATP + D-ribulose => ADP + H+ + D-ribulose 5-phosphate(2-) in the cytosol. D-Ribulokinase (EC 2.7.1.47), encoded by (A31K_RS12370 or WP_001606800.1) or (A31K_RS02245 or WP_001525017.1).
- ATP + L-Ribulose => ADP + H+ + L-Ribulose 5-phosphate in the cytosol. L-ribulokinase (L-ribulose) (EC 2.7.1.16), encoded by WP_001606800.1 or A31K_RS12370.
- ATP + D-xylulose => ADP + H+ + D-xylulose 5-phosphate(2-) in the cytosol. Xylulokinase (EC 2.7.1.17), encoded by A31K_RS17005.

Genes: A31K_RS12360, WP_001606499.1, A31K_RS16005, WP_000285500.1, WP_000621625.1, A31K_RS12795, 1182735.3.3713_2.peg, A31K_RS20345, A31K_RS02280, WP_000440772.1, A31K_RS04030, WP_000301727.1, 1182735.3.3963_18.peg, A31K_RS17705, WP_000108320.1, 1182735.3.2032_17.peg, A31K_RS14860, A31K_RS15150, 1182735.3.2698_32.peg, WP_000090646.1, A31K_RS12785, WP_000816460.1, A31K_RS06015, WP_000775770.1, A31K_RS13845, WP_001298109.1, A31K_RS06580, A31K_RS12370, WP_001606800.1, A31K_RS02245, WP_001525017.1, WP_001606306.1, A31K_RS03060, WP_001607627.1, A31K_RS17960, WP_001607667.1, A31K_RS02740, 1182735.3.1591_40.peg, 1182735.3.3909_40.peg, 1182735.3.1906_41.peg, 1182735.3.4413_41.peg, WP_000006816.1, 1182735.3.1285_42.peg, 1182735.3.2522_44.peg, 1182735.3.2523_43.peg, 1182735.3.324_42.peg, 1182735.3.4414_42.peg, A31K_RS17005